One subsystem of AGORA2 Staphylococcus aureus M0460, a genome-scale metabolic model of Staphylococcus aureus M0460, version 2.01: 6 reactions and 7 genes.

1. N-acetylglutamate synthase, EC 2.3.1.1
   Acetyl-CoA + L-glutamate -> N-acetyl-L-glutamate(2-) + CoA + H+  (cytosol)
   Genes: 1224932.3.2363_19_1.peg or 1224932.3.2363_19_1.peg

2. Acetylornithine deacetylase, reversible, EC 3.5.1.14, 3.5.1.16
   N(2)-acetyl-L-ornithine + H2O <-> Acetate + Ornithine  (cytosol)
   Genes: 1224932.3.2365.peg or 1224932.3.388_8.peg

3. ornithine carbamoyltransferase, EC 2.1.3.3
   Carbamoyl phosphate + Ornithine <-> L-citrulline + H+ + phosphate  (cytosol)
   Genes: 1224932.3.2108_21.peg or 1224932.3.597_21.peg

4. N-acetyl-g-glutamyl-phosphate reductase, EC 1.2.1.38
   2-acetamido-5-oxopentanoate + NADP+ + phosphate <-> N-acetyl-L-gamma-glutamyl phosphate(3-) + H+ + NADPH  (cytosol)
   Genes: 1224932.3.2362.peg

5. Arginase, EC 3.5.3.1
   L-arginine + H2O -> Ornithine + Urea  (cytosol)
   Genes: B965_RS12360

6. Spermidine Synthase, EC 2.5.1.16
   S-Adenosylmethioninamine + Putrescine -> 5-Methylthioadenosine + H+ + Spermidine  (cytosol)

Genes: 1224932.3.2363_19_1.peg, 1224932.3.2365.peg, 1224932.3.388_8.peg, 1224932.3.2362.peg, B965_RS12360, 1224932.3.2108_21.peg, 1224932.3.597_21.peg

Subsystem: Urea cycle